One subsystem of SRR9219915.asm1 (Gibbons-Lab/2021_microbiome_course_data), a genome-scale metabolic model of an organism or community that the file does not name: 3 reactions and 2 genes.
The model file names no subsystems; reactions are grouped by the subsystem or pathway that their identifiers have in BiGG, VMH, KEGG or MetaCyc, so a group may be only a fragment of its pathway.

reaction | equation | compartment | EC | gene rule | PMID
UDP-N-acetylglucosamine diphosphorylase | N-Acetyl-D-glucosamine 1-phosphate + UTP + H+ -> Diphosphate + UDP-N-acetyl-D-glucosamine | cytosol | - | k141_27_212 | -
UDP-N-acetylglucosamine 1-carboxyvinyltransferase | Phosphoenolpyruvate + UDP-N-acetyl-D-glucosamine -> Phosphate + UDP-N-acetyl-3-O-(1-carboxyvinyl)-D-glucosamine | cytosol | - | k141_17_201 | -
UDP-N-acetylglucosamine-N-acetylmuramyl-(pentapeptide)pyrophosphoryl-undecaprenol N-acetylglucosamine transferase | Undecaprenyl-diphospho-N-acetylmuramoyl-L-alanyl-gamma-D-glutamyl-L-lysyl-D-alanyl-D-alanine + UDP-N-acetyl-D-glucosamine <-> Undecaprenyl-diphospho-N-acetylmuramoyl-(N-acetylglucosamine)-L-alanyl-gamma-D-glutamyl-L-lysyl-D-alanyl-D-alanine + UDP + H+ | cytosol | - | - | -

Genes: k141_17_201, k141_27_212

Subsystem: Cell Wall/Membrane/Envelope Metabolism